One subsystem of blankName (saracardoso/Metabolic_Models), a genome-scale metabolic model of Homo sapiens: 4034 reactions and 586 genes (part 8 of 20).

reaction | equation | compartment | EC | gene rule | PMID
MAR00984 | arachidonate [cytosol] <-> arachidonate [nucleus] | several | - | - | -
Intracellular Transport | arachidonate [cytosol] -> arachidonate [endoplasmic reticulum] | several | - | - | - Closed in the default model.
ATP-Binding Cassette (ABC) Tcdb:3.A.1.203.3 | arachidonate [cytosol] + ATP [cytosol] + H2O [cytosol] -> ADP [cytosol] + arachidonate [peroxisome] + H+ [cytosol] + Pi [cytosol] | several | - | ABCD1 | 18619829
MAR06124 | arachidonate [extracellular] + HCO3- [cytosol] + S-glutathionyl-2-4-dinitrobenzene [cytosol] -> arachidonate [cytosol] + HCO3- [extracellular] + S-glutathionyl-2-4-dinitrobenzene [extracellular] | several | - | SLCO1B1 | 14579113, 11076396 Closed in the default model.
MAR06125 | arachidonate [extracellular] + HCO3- [cytosol] + S-glutathionyl-ethacrynic acid [cytosol] -> arachidonate [cytosol] + HCO3- [extracellular] + S-glutathionyl-ethacrynic acid [extracellular] | several | - | SLCO1B1 | 14579113, 11076396 Closed in the default model.
MAR06218 | arachidonate [extracellular] + GSH [cytosol] + HCO3- [cytosol] -> arachidonate [cytosol] + GSH [extracellular] + HCO3- [extracellular] | several | - | SLCO2A1 | 11076394, 11076396, 14579113 Closed in the default model.
MAR08943 | arachidonate [extracellular] + Na+ [extracellular] -> arachidonate [cytosol] + Na+ [cytosol] | several | 6.2.1.- | SLC27A6 or SLC27A1 or SLC27A3 or SLC27A4 | - Closed in the default model.
Arachidonate (N-C18:1) Transport by FATP | arachidonate [extracellular] + ATP [cytosol] + CoA [cytosol] -> AMP [cytosol] + arachidonyl-CoA [cytosol] + PPi [cytosol] | several | - | SLC27A1 or SLC27A4 | -
MAR03014 | arachidonyl-CoA [cytosol] + ATP [cytosol] + H2O [cytosol] -> ADP [cytosol] + arachidonyl-CoA [peroxisome] + H+ [cytosol] + Pi [cytosol] | several | - | IDH3G or PDZD4 or ABCD1 or SLC6A8 or PNCK or DUSP9 or SSR4 or SRPK3 or BCAP31 or PLXNB3 or L1CAM | 18619829 Closed in the default model.
Fatty Acid Intracellular Transport | arachidonyl-CoA [cytosol] -> arachidonyl-CoA [peroxisome] | several | 2.3.1.21 | - | - Closed in the default model.
MAR06139 | glutathionyl-leukotriene C4 [cytosol] + HCO3- [cytosol] + LTD4 [extracellular] -> glutathionyl-leukotriene C4 [extracellular] + HCO3- [extracellular] + LTD4 [cytosol] | several | - | SLCO1B1 | 14579113, 11076396 Closed in the default model.
MAR06251 | LTD4 [cytosol] -> LTD4 [extracellular] | several | - | - | 12883891, 12856180, 11023036, 1554704, 18021224, 4553030, 793184, 8725559, 8781017, 12739169 Closed in the default model.
MAR06140 | HCO3- [cytosol] + LTD4 [extracellular] + S-glutathionyl-2-4-dinitrobenzene [cytosol] -> HCO3- [extracellular] + LTD4 [cytosol] + S-glutathionyl-2-4-dinitrobenzene [extracellular] | several | - | SLCO1B1 | 14579113, 11076396 Closed in the default model.
MAR08553 | LTD4 [cytosol] <-> LTD4 [endoplasmic reticulum] | several | - | - | -
MAR06141 | HCO3- [cytosol] + LTD4 [extracellular] + S-glutathionyl-ethacrynic acid [cytosol] -> HCO3- [extracellular] + LTD4 [cytosol] + S-glutathionyl-ethacrynic acid [extracellular] | several | - | SLCO1B1 | 14579113, 11076396 Closed in the default model.
MAR06148 | glutathionyl-leukotriene C4 [cytosol] + HCO3- [cytosol] + leukotriene A4 [extracellular] -> glutathionyl-leukotriene C4 [extracellular] + HCO3- [extracellular] + leukotriene A4 [cytosol] | several | - | SLCO1B1 | 14579113, 11076396 Closed in the default model.
MAR06254 | leukotriene A4 [cytosol] -> leukotriene A4 [extracellular] | several | - | SLC22A10 | 12883891, 12856180, 11023036, 1554704, 18021224, 4553030, 793184, 8725559, 8781017, 12739169 Closed in the default model.
MAR06149 | HCO3- [cytosol] + leukotriene A4 [extracellular] + S-glutathionyl-2-4-dinitrobenzene [cytosol] -> HCO3- [extracellular] + leukotriene A4 [cytosol] + S-glutathionyl-2-4-dinitrobenzene [extracellular] | several | - | SLCO1B1 | 14579113, 11076396 Closed in the default model.
MAR01094 | leukotriene A4 [cytosol] -> leukotriene A4 [nucleus] | several | - | - | - Closed in the default model.
MAR08914 | leukotriene A4 [cytosol] <-> leukotriene A4 [endoplasmic reticulum] | several | - | - | -
MAR06150 | HCO3- [cytosol] + leukotriene A4 [extracellular] + S-glutathionyl-ethacrynic acid [cytosol] -> HCO3- [extracellular] + leukotriene A4 [cytosol] + S-glutathionyl-ethacrynic acid [extracellular] | several | - | SLCO1B1 | 14579113, 11076396 Closed in the default model.
MAR06221 | GSH [cytosol] + HCO3- [cytosol] + leukotriene A4 [extracellular] -> GSH [extracellular] + HCO3- [extracellular] + leukotriene A4 [cytosol] | several | - | SLCO2A1 | 11076394, 11076396, 14579113 Closed in the default model.
MAR06154 | glutathionyl-leukotriene C4 [cytosol] + HCO3- [cytosol] + leukotriene E4 [extracellular] -> glutathionyl-leukotriene C4 [extracellular] + HCO3- [extracellular] + leukotriene E4 [cytosol] | several | - | SLCO1B1 | 14579113, 11076396 Closed in the default model.
MAR01086 | leukotriene E4 [cytosol] <-> leukotriene E4 [extracellular] | several | - | SLC22A10 | 12883891, 12856180, 11023036, 1554704, 18021224, 4553030, 793184, 8725559, 8781017, 12739169
MAR06106 | GSH [cytosol] + HCO3- [cytosol] + leukotriene E4 [extracellular] -> GSH [extracellular] + HCO3- [extracellular] + leukotriene E4 [cytosol] | several | - | SLCO1B1 | 11076394, 11076396, 14579113 Closed in the default model.
MAR01286 | leukotriene E4 [cytosol] -> leukotriene E4 [peroxisome] | several | - | - | -
MAR01089 | leukotriene E4 [cytosol] <-> leukotriene E4 [nucleus] | several | - | - | -
MAR06155 | HCO3- [cytosol] + leukotriene E4 [extracellular] + S-glutathionyl-2-4-dinitrobenzene [cytosol] -> HCO3- [extracellular] + leukotriene E4 [cytosol] + S-glutathionyl-2-4-dinitrobenzene [extracellular] | several | - | SLCO1B1 | 14579113, 11076396 Closed in the default model.
MAR06156 | HCO3- [cytosol] + leukotriene E4 [extracellular] + S-glutathionyl-ethacrynic acid [cytosol] -> HCO3- [extracellular] + leukotriene E4 [cytosol] + S-glutathionyl-ethacrynic acid [extracellular] | several | - | SLCO1B1 | 14579113, 11076396 Closed in the default model.
MAR06160 | bilirubin-monoglucuronoside [extracellular] + glutathionyl-leukotriene C4 [cytosol] + HCO3- [cytosol] -> bilirubin-monoglucuronoside [cytosol] + glutathionyl-leukotriene C4 [extracellular] + HCO3- [extracellular] | several | - | SLCO1B1 | 14579113, 11076396 Closed in the default model.
MAR06258 | bilirubin-monoglucuronoside [cytosol] <-> bilirubin-monoglucuronoside [extracellular] | several | - | SLC22A10 | 12883891, 12856180, 11023036, 1554704, 18021224, 4553030, 793184, 8725559, 8781017, 12739169
MAR06107 | bilirubin-monoglucuronoside [extracellular] + GSH [cytosol] + HCO3- [cytosol] -> bilirubin-monoglucuronoside [cytosol] + GSH [extracellular] + HCO3- [extracellular] | several | - | SLCO1B1 | 11076394, 11076396, 14579113 Closed in the default model.
MAR08633 | ATP [cytosol] + bilirubin-monoglucuronoside [cytosol] + H2O [cytosol] -> ADP [cytosol] + bilirubin-monoglucuronoside [extracellular] + H+ [cytosol] + Pi [cytosol] | several | - | ABCC1 | -
MAR06161 | bilirubin-monoglucuronoside [extracellular] + HCO3- [cytosol] + S-glutathionyl-2-4-dinitrobenzene [cytosol] -> bilirubin-monoglucuronoside [cytosol] + HCO3- [extracellular] + S-glutathionyl-2-4-dinitrobenzene [extracellular] | several | - | SLCO1B1 | 14579113, 11076396 Closed in the default model.
Glucuronidated Compound Transport | bilirubin-monoglucuronoside [cytosol] -> bilirubin-monoglucuronoside [endoplasmic reticulum] | several | - | - | - Closed in the default model.
MAR01897 | ATP [endoplasmic reticulum] + bilirubin-monoglucuronoside [endoplasmic reticulum] + H2O [endoplasmic reticulum] -> ADP [endoplasmic reticulum] + bilirubin-monoglucuronoside [extracellular] + H+ [endoplasmic reticulum] + Pi [endoplasmic reticulum] | several | - | ABCC2 or ABCC1 | 16983557, 16847695 Closed in the default model.
MAR06162 | bilirubin-monoglucuronoside [extracellular] + HCO3- [cytosol] + S-glutathionyl-ethacrynic acid [cytosol] -> bilirubin-monoglucuronoside [cytosol] + HCO3- [extracellular] + S-glutathionyl-ethacrynic acid [extracellular] | several | - | SLCO1B1 | 14579113, 11076396 Closed in the default model.
MAR08632 | bilirubin-monoglucuronoside [extracellular] + HCO3- [cytosol] -> bilirubin-monoglucuronoside [cytosol] + HCO3- [extracellular] | several | - | SLCO1B3 or SLCO1B1 | - Closed in the default model.
MAR06163 | glutathionyl-leukotriene C4 [cytosol] + HCO3- [cytosol] + prostaglandin A1 [extracellular] -> glutathionyl-leukotriene C4 [extracellular] + HCO3- [extracellular] + prostaglandin A1 [cytosol] | several | - | SLCO1B1 | 14579113, 11076396 Closed in the default model.
MAR06259 | prostaglandin A1 [cytosol] <-> prostaglandin A1 [extracellular] | several | - | SLC22A10 | 12883891, 12856180, 11023036, 1554704, 18021224, 4553030, 793184, 8725559, 8781017, 12739169
MAR06164 | HCO3- [cytosol] + prostaglandin A1 [extracellular] + S-glutathionyl-2-4-dinitrobenzene [cytosol] -> HCO3- [extracellular] + prostaglandin A1 [cytosol] + S-glutathionyl-2-4-dinitrobenzene [extracellular] | several | - | SLCO1B1 | 14579113, 11076396 Closed in the default model.
MAR06165 | HCO3- [cytosol] + prostaglandin A1 [extracellular] + S-glutathionyl-ethacrynic acid [cytosol] -> HCO3- [extracellular] + prostaglandin A1 [cytosol] + S-glutathionyl-ethacrynic acid [extracellular] | several | - | SLCO1B1 | 14579113, 11076396 Closed in the default model.
MAR06224 | GSH [cytosol] + HCO3- [cytosol] + prostaglandin A1 [extracellular] -> GSH [extracellular] + HCO3- [extracellular] + prostaglandin A1 [cytosol] | several | - | SLCO2A1 | 11076394, 11076396, 14579113 Closed in the default model.
MAR06169 | glutathionyl-leukotriene C4 [cytosol] + HCO3- [cytosol] + prostaglandin B1 [extracellular] -> glutathionyl-leukotriene C4 [extracellular] + HCO3- [extracellular] + prostaglandin B1 [cytosol] | several | - | SLCO1B1 | 14579113, 11076396 Closed in the default model.
MAR06261 | prostaglandin B1 [cytosol] -> prostaglandin B1 [extracellular] | several | - | SLC22A10 | 12883891, 12856180, 11023036, 1554704, 18021224, 4553030, 793184, 8725559, 8781017, 12739169 Closed in the default model.
MAR06170 | HCO3- [cytosol] + prostaglandin B1 [extracellular] + S-glutathionyl-2-4-dinitrobenzene [cytosol] -> HCO3- [extracellular] + prostaglandin B1 [cytosol] + S-glutathionyl-2-4-dinitrobenzene [extracellular] | several | - | SLCO1B1 | 14579113, 11076396 Closed in the default model.
MAR06171 | HCO3- [cytosol] + prostaglandin B1 [extracellular] + S-glutathionyl-ethacrynic acid [cytosol] -> HCO3- [extracellular] + prostaglandin B1 [cytosol] + S-glutathionyl-ethacrynic acid [extracellular] | several | - | SLCO1B1 | 14579113, 11076396 Closed in the default model.
MAR06226 | GSH [cytosol] + HCO3- [cytosol] + prostaglandin B1 [extracellular] -> GSH [extracellular] + HCO3- [extracellular] + prostaglandin B1 [cytosol] | several | - | SLCO2A1 | 11076394, 11076396, 14579113 Closed in the default model.
MAR06175 | glutathionyl-leukotriene C4 [cytosol] + HCO3- [cytosol] + prostaglandin C1 [extracellular] -> glutathionyl-leukotriene C4 [extracellular] + HCO3- [extracellular] + prostaglandin C1 [cytosol] | several | - | SLCO1B1 | 14579113, 11076396 Closed in the default model.
MAR06263 | prostaglandin C1 [cytosol] -> prostaglandin C1 [extracellular] | several | - | SLC22A10 | 12883891, 12856180, 11023036, 1554704, 18021224, 4553030, 793184, 8725559, 8781017, 12739169 Closed in the default model.
MAR06176 | HCO3- [cytosol] + prostaglandin C1 [extracellular] + S-glutathionyl-2-4-dinitrobenzene [cytosol] -> HCO3- [extracellular] + prostaglandin C1 [cytosol] + S-glutathionyl-2-4-dinitrobenzene [extracellular] | several | - | SLCO1B1 | 14579113, 11076396 Closed in the default model.
MAR06177 | HCO3- [cytosol] + prostaglandin C1 [extracellular] + S-glutathionyl-ethacrynic acid [cytosol] -> HCO3- [extracellular] + prostaglandin C1 [cytosol] + S-glutathionyl-ethacrynic acid [extracellular] | several | - | SLCO1B1 | 14579113, 11076396 Closed in the default model.
MAR06228 | GSH [cytosol] + HCO3- [cytosol] + prostaglandin C1 [extracellular] -> GSH [extracellular] + HCO3- [extracellular] + prostaglandin C1 [cytosol] | several | - | SLCO2A1 | 11076394, 11076396, 14579113 Closed in the default model.
MAR06178 | glutathionyl-leukotriene C4 [cytosol] + HCO3- [cytosol] + prostaglandin C2 [extracellular] -> glutathionyl-leukotriene C4 [extracellular] + HCO3- [extracellular] + prostaglandin C2 [cytosol] | several | - | SLCO1B1 | 14579113, 11076396 Closed in the default model.
MAR06264 | prostaglandin C2 [cytosol] -> prostaglandin C2 [extracellular] | several | - | SLC22A10 | 12883891, 12856180, 11023036, 1554704, 18021224, 4553030, 793184, 8725559, 8781017, 12739169 Closed in the default model.
MAR06179 | HCO3- [cytosol] + prostaglandin C2 [extracellular] + S-glutathionyl-2-4-dinitrobenzene [cytosol] -> HCO3- [extracellular] + prostaglandin C2 [cytosol] + S-glutathionyl-2-4-dinitrobenzene [extracellular] | several | - | SLCO1B1 | 14579113, 11076396 Closed in the default model.
MAR06180 | HCO3- [cytosol] + prostaglandin C2 [extracellular] + S-glutathionyl-ethacrynic acid [cytosol] -> HCO3- [extracellular] + prostaglandin C2 [cytosol] + S-glutathionyl-ethacrynic acid [extracellular] | several | - | SLCO1B1 | 14579113, 11076396 Closed in the default model.
MAR06229 | GSH [cytosol] + HCO3- [cytosol] + prostaglandin C2 [extracellular] -> GSH [extracellular] + HCO3- [extracellular] + prostaglandin C2 [cytosol] | several | - | SLCO2A1 | 11076394, 11076396, 14579113 Closed in the default model.
MAR06181 | glutathionyl-leukotriene C4 [cytosol] + HCO3- [cytosol] + prostaglandin D1 [extracellular] -> glutathionyl-leukotriene C4 [extracellular] + HCO3- [extracellular] + prostaglandin D1 [cytosol] | several | - | SLCO1B1 | 14579113, 11076396 Closed in the default model.
MAR06265 | prostaglandin D1 [cytosol] -> prostaglandin D1 [extracellular] | several | - | SLC22A10 | 12883891, 12856180, 11023036, 1554704, 18021224, 4553030, 793184, 8725559, 8781017, 12739169 Closed in the default model.
MAR06182 | HCO3- [cytosol] + prostaglandin D1 [extracellular] + S-glutathionyl-2-4-dinitrobenzene [cytosol] -> HCO3- [extracellular] + prostaglandin D1 [cytosol] + S-glutathionyl-2-4-dinitrobenzene [extracellular] | several | - | SLCO1B1 | 14579113, 11076396 Closed in the default model.
MAR06183 | HCO3- [cytosol] + prostaglandin D1 [extracellular] + S-glutathionyl-ethacrynic acid [cytosol] -> HCO3- [extracellular] + prostaglandin D1 [cytosol] + S-glutathionyl-ethacrynic acid [extracellular] | several | - | SLCO1B1 | 14579113, 11076396 Closed in the default model.
MAR06230 | GSH [cytosol] + HCO3- [cytosol] + prostaglandin D1 [extracellular] -> GSH [extracellular] + HCO3- [extracellular] + prostaglandin D1 [cytosol] | several | - | SLCO2A1 | 11076394, 11076396, 14579113 Closed in the default model.
MAR06184 | glutathionyl-leukotriene C4 [cytosol] + HCO3- [cytosol] + prostaglandin D2 [extracellular] -> glutathionyl-leukotriene C4 [extracellular] + HCO3- [extracellular] + prostaglandin D2 [cytosol] | several | - | SLCO1B1 | 14579113, 11076396 Closed in the default model.
MAR06187 | glutathionyl-leukotriene C4 [cytosol] + HCO3- [cytosol] + prostaglandin D3 [extracellular] -> glutathionyl-leukotriene C4 [extracellular] + HCO3- [extracellular] + prostaglandin D3 [cytosol] | several | - | SLCO1B1 | 14579113, 11076396 Closed in the default model.
MAR06267 | prostaglandin D3 [cytosol] -> prostaglandin D3 [extracellular] | several | - | SLC22A10 | 12883891, 12856180, 11023036, 1554704, 18021224, 4553030, 793184, 8725559, 8781017, 12739169 Closed in the default model.
MAR06188 | HCO3- [cytosol] + prostaglandin D3 [extracellular] + S-glutathionyl-2-4-dinitrobenzene [cytosol] -> HCO3- [extracellular] + prostaglandin D3 [cytosol] + S-glutathionyl-2-4-dinitrobenzene [extracellular] | several | - | SLCO1B1 | 14579113, 11076396 Closed in the default model.
MAR06189 | HCO3- [cytosol] + prostaglandin D3 [extracellular] + S-glutathionyl-ethacrynic acid [cytosol] -> HCO3- [extracellular] + prostaglandin D3 [cytosol] + S-glutathionyl-ethacrynic acid [extracellular] | several | - | SLCO1B1 | 14579113, 11076396 Closed in the default model.
MAR06232 | GSH [cytosol] + HCO3- [cytosol] + prostaglandin D3 [extracellular] -> GSH [extracellular] + HCO3- [extracellular] + prostaglandin D3 [cytosol] | several | - | SLCO2A1 | 11076394, 11076396, 14579113 Closed in the default model.
MAR06190 | glutathionyl-leukotriene C4 [cytosol] + HCO3- [cytosol] + prostaglandin E1 [extracellular] -> glutathionyl-leukotriene C4 [extracellular] + HCO3- [extracellular] + prostaglandin E1 [cytosol] | several | - | SLCO1B1 | 14579113, 11076396 Closed in the default model.
MAR08934 | ATP [cytosol] + H2O [cytosol] + prostaglandin E1 [cytosol] -> ADP [cytosol] + H+ [cytosol] + Pi [cytosol] + prostaglandin E1 [extracellular] | several | - | ABCC4 | -
MAR06191 | HCO3- [cytosol] + prostaglandin E1 [extracellular] + S-glutathionyl-2-4-dinitrobenzene [cytosol] -> HCO3- [extracellular] + prostaglandin E1 [cytosol] + S-glutathionyl-2-4-dinitrobenzene [extracellular] | several | - | SLCO1B1 | 14579113, 11076396 Closed in the default model.
MAR06192 | HCO3- [cytosol] + prostaglandin E1 [extracellular] + S-glutathionyl-ethacrynic acid [cytosol] -> HCO3- [extracellular] + prostaglandin E1 [cytosol] + S-glutathionyl-ethacrynic acid [extracellular] | several | - | SLCO1B1 | 14579113, 11076396 Closed in the default model.
MAR06233 | GSH [cytosol] + HCO3- [cytosol] + prostaglandin E1 [extracellular] -> GSH [extracellular] + HCO3- [extracellular] + prostaglandin E1 [cytosol] | several | - | SLCO2A1 | 11076394, 11076396, 14579113 Closed in the default model.
MAR06268 | prostaglandin E1 [extracellular] -> prostaglandin E1 [cytosol] | several | - | SLCO2A1 or SLCO3A1 | 12883891, 12856180, 11023036, 1554704, 18021224, 4553030, 793184, 8725559, 8781017, 12739169
MAR08933 | HCO3- [cytosol] + prostaglandin E1 [extracellular] -> HCO3- [extracellular] + prostaglandin E1 [cytosol] | several | - | SLCO2A1 | - Closed in the default model.
MAR06199 | glutathionyl-leukotriene C4 [cytosol] + HCO3- [cytosol] + prostaglandin F2alpha [extracellular] -> glutathionyl-leukotriene C4 [extracellular] + HCO3- [extracellular] + prostaglandin F2alpha [cytosol] | several | - | SLCO1B1 | 14579113, 11076396 Closed in the default model.
MAR06202 | glutathionyl-leukotriene C4 [cytosol] + HCO3- [cytosol] + prostaglandin F2beta [extracellular] -> glutathionyl-leukotriene C4 [extracellular] + HCO3- [extracellular] + prostaglandin F2beta [cytosol] | several | - | SLCO1B1 | 14579113, 11076396 Closed in the default model.
MAR06271 | prostaglandin F2beta [cytosol] -> prostaglandin F2beta [extracellular] | several | - | SLC22A10 | 12883891, 12856180, 11023036, 1554704, 18021224, 4553030, 793184, 8725559, 8781017, 12739169 Closed in the default model.
MAR06203 | HCO3- [cytosol] + prostaglandin F2beta [extracellular] + S-glutathionyl-2-4-dinitrobenzene [cytosol] -> HCO3- [extracellular] + prostaglandin F2beta [cytosol] + S-glutathionyl-2-4-dinitrobenzene [extracellular] | several | - | SLCO1B1 | 14579113, 11076396 Closed in the default model.
MAR06204 | HCO3- [cytosol] + prostaglandin F2beta [extracellular] + S-glutathionyl-ethacrynic acid [cytosol] -> HCO3- [extracellular] + prostaglandin F2beta [cytosol] + S-glutathionyl-ethacrynic acid [extracellular] | several | - | SLCO1B1 | 14579113, 11076396 Closed in the default model.
MAR06237 | GSH [cytosol] + HCO3- [cytosol] + prostaglandin F2beta [extracellular] -> GSH [extracellular] + HCO3- [extracellular] + prostaglandin F2beta [cytosol] | several | - | SLCO2A1 | 11076394, 11076396, 14579113 Closed in the default model.
MAR06205 | glutathionyl-leukotriene C4 [cytosol] + HCO3- [cytosol] + prostaglandin G2 [extracellular] -> glutathionyl-leukotriene C4 [extracellular] + HCO3- [extracellular] + prostaglandin G2 [cytosol] | several | - | SLCO1B1 | 14579113, 11076396 Closed in the default model.
MAR06272 | prostaglandin G2 [cytosol] -> prostaglandin G2 [extracellular] | several | - | SLC22A10 | 12883891, 12856180, 11023036, 1554704, 18021224, 4553030, 793184, 8725559, 8781017, 12739169 Closed in the default model.
MAR06206 | HCO3- [cytosol] + prostaglandin G2 [extracellular] + S-glutathionyl-2-4-dinitrobenzene [cytosol] -> HCO3- [extracellular] + prostaglandin G2 [cytosol] + S-glutathionyl-2-4-dinitrobenzene [extracellular] | several | - | SLCO1B1 | 14579113, 11076396 Closed in the default model.
MAR01306 | prostaglandin G2 [cytosol] -> prostaglandin G2 [endoplasmic reticulum] | several | - | - | - Closed in the default model.
MAR06207 | HCO3- [cytosol] + prostaglandin G2 [extracellular] + S-glutathionyl-ethacrynic acid [cytosol] -> HCO3- [extracellular] + prostaglandin G2 [cytosol] + S-glutathionyl-ethacrynic acid [extracellular] | several | - | SLCO1B1 | 14579113, 11076396 Closed in the default model.
MAR06238 | GSH [cytosol] + HCO3- [cytosol] + prostaglandin G2 [extracellular] -> GSH [extracellular] + HCO3- [extracellular] + prostaglandin G2 [cytosol] | several | - | SLCO2A1 | 11076394, 11076396, 14579113 Closed in the default model.
MAR06208 | glutathionyl-leukotriene C4 [cytosol] + HCO3- [cytosol] + prostaglandin H2 [extracellular] -> glutathionyl-leukotriene C4 [extracellular] + HCO3- [extracellular] + prostaglandin H2 [cytosol] | several | - | SLCO1B1 | 14579113, 11076396 Closed in the default model.
MAR06273 | prostaglandin H2 [cytosol] -> prostaglandin H2 [extracellular] | several | - | SLC22A10 | 12883891, 12856180, 11023036, 1554704, 18021224, 4553030, 793184, 8725559, 8781017, 12739169 Closed in the default model.
MAR06209 | HCO3- [cytosol] + prostaglandin H2 [extracellular] + S-glutathionyl-2-4-dinitrobenzene [cytosol] -> HCO3- [extracellular] + prostaglandin H2 [cytosol] + S-glutathionyl-2-4-dinitrobenzene [extracellular] | several | - | SLCO1B1 | 14579113, 11076396 Closed in the default model.
MAR01311 | prostaglandin H2 [cytosol] -> prostaglandin H2 [endoplasmic reticulum] | several | - | - | - Closed in the default model.
MAR06210 | HCO3- [cytosol] + prostaglandin H2 [extracellular] + S-glutathionyl-ethacrynic acid [cytosol] -> HCO3- [extracellular] + prostaglandin H2 [cytosol] + S-glutathionyl-ethacrynic acid [extracellular] | several | - | SLCO1B1 | 14579113, 11076396 Closed in the default model.
MAR06239 | GSH [cytosol] + HCO3- [cytosol] + prostaglandin H2 [extracellular] -> GSH [extracellular] + HCO3- [extracellular] + prostaglandin H2 [cytosol] | several | - | SLCO2A1 | 11076394, 11076396, 14579113 Closed in the default model.
MAR08936 | HCO3- [cytosol] + prostaglandin H2 [extracellular] -> HCO3- [extracellular] + prostaglandin H2 [cytosol] | several | - | SLCO2A1 | - Closed in the default model.
MAR06211 | glutathionyl-leukotriene C4 [cytosol] + HCO3- [cytosol] + prostaglandin I2 [extracellular] -> glutathionyl-leukotriene C4 [extracellular] + HCO3- [extracellular] + prostaglandin I2 [cytosol] | several | - | SLCO1B1 | 14579113, 11076396 Closed in the default model.
MAR06274 | prostaglandin I2 [cytosol] -> prostaglandin I2 [extracellular] | several | - | SLC22A10 | 12883891, 12856180, 11023036, 1554704, 18021224, 4553030, 793184, 8725559, 8781017, 12739169 Closed in the default model.
MAR06212 | HCO3- [cytosol] + prostaglandin I2 [extracellular] + S-glutathionyl-2-4-dinitrobenzene [cytosol] -> HCO3- [extracellular] + prostaglandin I2 [cytosol] + S-glutathionyl-2-4-dinitrobenzene [extracellular] | several | - | SLCO1B1 | 14579113, 11076396 Closed in the default model.
MAR01309 | prostaglandin I2 [cytosol] -> prostaglandin I2 [endoplasmic reticulum] | several | - | - | - Closed in the default model.
Formation of Prostaglandin I2 | prostaglandin I2 -> 15-Keto-Prostaglandin F2A | cytosol | - | - | 21962087 Closed in the default model.
MAR06213 | HCO3- [cytosol] + prostaglandin I2 [extracellular] + S-glutathionyl-ethacrynic acid [cytosol] -> HCO3- [extracellular] + prostaglandin I2 [cytosol] + S-glutathionyl-ethacrynic acid [extracellular] | several | - | SLCO1B1 | 14579113, 11076396 Closed in the default model.
MAR06240 | GSH [cytosol] + HCO3- [cytosol] + prostaglandin I2 [extracellular] -> GSH [extracellular] + HCO3- [extracellular] + prostaglandin I2 [cytosol] | several | - | SLCO2A1 | 11076394, 11076396, 14579113 Closed in the default model.
MAR08937 | HCO3- [cytosol] + prostaglandin I2 [extracellular] -> HCO3- [extracellular] + prostaglandin I2 [cytosol] | several | - | - | - Closed in the default model.
Resistance-Nodulation-Cell Division (Rnd) Tcdb:2.A.60.1.14 | glutathionyl-leukotriene C4 [cytosol] + HCO3- [cytosol] + Chenodeoxycholate [extracellular] -> glutathionyl-leukotriene C4 [extracellular] + HCO3- [extracellular] + Chenodeoxycholate [cytosol] | several | - | SLCO1A2 | 11076394, 11076396, 14579113
ATP-Binding Cassette (ABC) Tcdb:3.A.1.208.2 | ATP [cytosol] + H2O [cytosol] + Chenodeoxycholate [cytosol] -> ADP [cytosol] + H+ [cytosol] + Pi [cytosol] + Chenodeoxycholate [extracellular] | several | - | ABCC2 | 14716480, 15209530, 15297262 Closed in the default model.
Glycoside-Pentoside-Hexuronide (Gph):Cation Symporter Tcdb:2.A.28.1.1 | 2 Na+ [extracellular] + Chenodeoxycholate [extracellular] -> 2 Na+ [cytosol] + Chenodeoxycholate [cytosol] | several | - | SLC10A1 | 11076396, 11819755, 17404808, 6384004 Closed in the default model.
Facilitated Diffusion | Chenodeoxycholate [cytosol] -> Chenodeoxycholate [endoplasmic reticulum] | several | - | - | 15975683 Closed in the default model.
Formation of Sulfochenodeoxycholate | PAPS + Chenodeoxycholate -> H+ + PAP + sulfochenodeoxycholate | cytosol | - | SULT2A1 | 19131563, 16949895 Closed in the default model.
Resistance-Nodulation-Cell Division (Rnd) Tcdb:2.A.60.1.14 | HCO3- [cytosol] + S-glutathionyl-2-4-dinitrobenzene [cytosol] + Chenodeoxycholate [extracellular] -> HCO3- [extracellular] + S-glutathionyl-2-4-dinitrobenzene [extracellular] + Chenodeoxycholate [cytosol] | several | - | SLCO1A2 | 11076394, 11076396, 14579113 Closed in the default model.
Resistance-Nodulation-Cell Division (Rnd) Tcdb:2.A.60.1.14 | HCO3- [cytosol] + S-glutathionyl-ethacrynic acid [cytosol] + Chenodeoxycholate [extracellular] -> HCO3- [extracellular] + S-glutathionyl-ethacrynic acid [extracellular] + Chenodeoxycholate [cytosol] | several | - | SLCO1A2 | 11076394, 11076396, 14579113 Closed in the default model.
Resistance-Nodulation-Cell Division (Rnd) Tcdb:2.A.60.1.5 | glutathionyl-leukotriene C4 [cytosol] + HCO3- [cytosol] + 10-HETE [extracellular] -> 10-HETE [cytosol] + glutathionyl-leukotriene C4 [extracellular] + HCO3- [extracellular] | several | - | SLCO1B1 | 11076396, 14579113 Closed in the default model.
Transport of W-Hydroxyl Arachidonic Acid, Active Transport | 10-HETE [cytosol] + ATP [cytosol] + H2O [cytosol] -> ADP [cytosol] + H+ [cytosol] + Pi [cytosol] + 10-HETE [extracellular] | several | - | - | 24653705, 9831619, 5555776, 23104810 Closed in the default model.
Resistance-Nodulation-Cell Division (Rnd) Tcdb:2.A.60.1.5 | HCO3- [cytosol] + S-glutathionyl-2-4-dinitrobenzene [cytosol] + 10-HETE [extracellular] -> 10-HETE [cytosol] + HCO3- [extracellular] + S-glutathionyl-2-4-dinitrobenzene [extracellular] | several | - | SLCO1B1 | 11076396, 14579113 Closed in the default model.
Transport of W-Hydroxyl Arachidonic Acid, Diffusion | 10-HETE [cytosol] -> 10-HETE [extracellular] | several | - | - | - Closed in the default model.
Resistance-Nodulation-Cell Division (Rnd) Tcdb:2.A.60.1.5 | HCO3- [cytosol] + S-glutathionyl-ethacrynic acid [cytosol] + 10-HETE [extracellular] -> 10-HETE [cytosol] + HCO3- [extracellular] + S-glutathionyl-ethacrynic acid [extracellular] | several | - | SLCO1B1 | 11076396, 14579113 Closed in the default model.
Resistance-Nodulation-Cell Division (Rnd) Tcdb:2.A.60.1.2 | GSH [cytosol] + HCO3- [cytosol] + 10-HETE [extracellular] -> 10-HETE [cytosol] + GSH [extracellular] + HCO3- [extracellular] | several | - | SLCO2A1 | 11076394, 11076396, 14579113 Closed in the default model.
Organic Anion Transporter 5 Utilized Transport | 10-HETE [extracellular] -> 10-HETE [cytosol] | several | - | SLC22A10 | 11023036, 12739169, 12856180, 12883891, 1554704, 18021224, 4553030, 793184, 8725559, 8781017 Closed in the default model.
MAR04868 | malate [cytosol] + sulfite [mitochondria] -> malate [mitochondria] + sulfite [cytosol] | several | - | SLC25A10 | 14598172, 10585886, 4424886, 4441366, 5099217, 8329439 Closed in the default model.
MAR06522 | malate [cytosol] + thiosulfate [mitochondria] -> malate [mitochondria] + thiosulfate [cytosol] | several | - | SLC25A10 | - Closed in the default model.
Transport of L-Malate | malate [extracellular] <-> malate [cytosol] | several | - | - | -
MAR04854 | fumarate [cytosol] + succinate [mitochondria] -> fumarate [mitochondria] + succinate [cytosol] | several | - | SLC25A10 | 14598172, 17173541, 18406340, 10585886, 4424886, 4441366, 5099217, 8329439 Closed in the default model.
MAR04862 | Pi [mitochondria] + succinate [cytosol] -> Pi [cytosol] + succinate [mitochondria] | several | - | SLC25A10 | 14598172, 10585886, 4424886, 4441366, 5099217, 8329439 Closed in the default model.
MAR04863 | succinate [cytosol] + sulfate [mitochondria] -> succinate [mitochondria] + sulfate [cytosol] | several | - | SLC25A10 | 14598172, 10585886, 4424886, 4441366, 5099217, 8329439 Closed in the default model.
MAR04864 | succinate [cytosol] + sulfite [mitochondria] -> succinate [mitochondria] + sulfite [cytosol] | several | - | SLC25A10 | 14598172, 10585886, 4424886, 4441366, 5099217, 8329439 Closed in the default model.
MAR06987 | succinate [cytosol] <-> succinate [peroxisome] | several | - | - | -
Transport by Oat1/Oat3 into Extracellular Space | AKG [cytosol] + 5-hydroxytryptophol [extracellular] <-> 5-hydroxytryptophol [cytosol] + AKG [extracellular] | several | - | SLC22A8 or SLC22A6 | 14737013
Transport of Glutarate, Extracellular, Antiport | AKG [extracellular] + Glutarate [cytosol] -> AKG [cytosol] + Glutarate [extracellular] | several | - | SLC22A8 | - Closed in the default model.
Transport of L-2-Aminoadipate | L-2-aminoadipate [extracellular] <-> L-2-aminoadipate [cytosol] | several | - | - | -
MAR04977 | acetoacetate [cytosol] + H+ [cytosol] -> acetoacetate [mitochondria] + H+ [mitochondria] | several | - | SLC16A1 | 12739169, 18305372
Acetoacetate Intracellular Transport Unknown Mechanism | acetoacetate [cytosol] <-> acetoacetate [peroxisome] | several | 2.3.1.16 | - | -
MAR05016 | (R)-3-hydroxybutanoate [cytosol] + H+ [cytosol] -> (R)-3-hydroxybutanoate [mitochondria] + H+ [mitochondria] | several | - | SLC16A1 | 12739169, 18305372
MAR05015 | (R)-3-hydroxybutanoate [mitochondria] + H+ [inner mitochondria] -> (R)-3-hydroxybutanoate [cytosol] + H+ [mitochondria] | several | - | - | - Closed in the default model.
MAR05442 | ATP [cytosol] + GSH [cytosol] + H2O [cytosol] -> ADP [cytosol] + GSH [extracellular] + H+ [cytosol] + Pi [cytosol] | several | - | ABCC5 | - Closed in the default model.
MAR06236 | GSH [cytosol] + HCO3- [cytosol] + prostaglandin F2alpha [extracellular] -> GSH [extracellular] + HCO3- [extracellular] + prostaglandin F2alpha [cytosol] | several | - | SLCO2A1 | 11076394, 11076396, 14579113 Closed in the default model.
MAR04940 | GSH [cytosol] + Pi [mitochondria] -> GSH [mitochondria] + Pi [cytosol] | several | - | SLC25A10 | 15845418, 16600197, 9639574 Closed in the default model.
MAR09014 | GSH [cytosol] -> GSH [peroxisome] | several | - | - | -
MAR01035 | GSH [cytosol] <-> GSH [endoplasmic reticulum] | several | - | - | -
Utilized Transport | GSH [cytosol] -> GSH [extracellular] | several | 1.8.1.9 | - | 15845416 Closed in the default model.
MAR08660 | cholate [extracellular] + 2 Na+ [extracellular] -> cholate [cytosol] + 2 Na+ [cytosol] | several | - | SLC10A1 or SLC10A2 | - Closed in the default model.
MAR01666 | cholate [mitochondria] -> cholate [cytosol] | several | 6.2.1.7 | SLC27A5 or SLC27A2 | 12543708
MAR01679 | 5beta-cholestane-3alpha,7alpha-diol [cytosol] -> 5beta-cholestane-3alpha,7alpha-diol [mitochondria] | several | - | - | 12543708 Closed in the default model.
MAR01694 | 3alpha,7alpha-dihydroxy-5beta-cholestanate [cytosol] <-> 3alpha,7alpha-dihydroxy-5beta-cholestanate [mitochondria] | several | 2.3.1.176, 2.3.1.16 | ACAA1 or HADHB or MYO5B or ACAA2 | 12543708
Lipid, Flip-Flop Intracellular Transport | 3alpha,7alpha-dihydroxy-5beta-cholestanate [mitochondria] <-> 3alpha,7alpha-dihydroxy-5beta-cholestanate [peroxisome] | several | 4.1.1.34 | - | 12840657
MAR01695 | 3alpha,7alpha-dihydroxy-5beta-cholestanate [cytosol] <-> 3alpha,7alpha-dihydroxy-5beta-cholestanate [endoplasmic reticulum] | several | - | - | 12543708
MAR01696 | 3alpha,7alpha-dihydroxy-5beta-cholestanate [cytosol] + ATP [cytosol] + H2O [cytosol] -> 3alpha,7alpha-dihydroxy-5beta-cholestanate [peroxisome] + ADP [cytosol] + H+ [cytosol] + Pi [cytosol] | several | - | ABCD3 | 17173541 Closed in the default model.
MAR01701 | 25(R)DHCA-CoA [cytosol] <-> 25(R)DHCA-CoA [peroxisome] | several | - | - | 12543708
MAR01702 | 25(R)DHCA-CoA [endoplasmic reticulum] + 2 ATP [endoplasmic reticulum] + 2 H2O [endoplasmic reticulum] -> 25(R)DHCA-CoA [peroxisome] + 2 ADP [endoplasmic reticulum] + 2 H+ [endoplasmic reticulum] + 2 Pi [endoplasmic reticulum] | several | - | - | 12543708, 17034878 Closed in the default model.
MAR01717 | chenodeoxycholoyl-CoA [cytosol] <-> chenodeoxycholoyl-CoA [peroxisome] | several | - | - | 10884298, 6469982
MAR01725 | chenodeoxycholoyl-CoA [cytosol] <-> chenodeoxycholoyl-CoA [endoplasmic reticulum] | several | - | - | 10884298, 6469982
MAR01744 | 5beta-cholestan-3alpha,7alpha,12alpha,24(S)-tetrol [cytosol] -> 5beta-cholestan-3alpha,7alpha,12alpha,24(S)-tetrol [mitochondria] | several | - | - | 12543708
MAR01745 | 5beta-cholestan-3alpha,7alpha,24(S)-triol [cytosol] -> 5beta-cholestan-3alpha,7alpha,24(S)-triol [mitochondria] | several | - | - | 12543708
MAR01752 | tetraHCA [mitochondria] -> tetraHCA [cytosol] | several | - | - | 12543708
MAR01753 | 3,7,24THCA [mitochondria] -> 3,7,24THCA [cytosol] | several | - | - | 12543708
MAR01758 | 25(R)TetraHCA-CoA [cytosol] -> 25(R)TetraHCA-CoA [peroxisome] | several | - | - | 12543708
MAR01759 | 3,7,24THCA-CoA [cytosol] -> 3,7,24THCA-CoA [peroxisome] | several | - | - | 12543708
MAR01764 | 27-hydroxycholesterol [cytosol] -> 27-hydroxycholesterol [mitochondria] | several | - | - | - Closed in the default model.
MAR01772 | 5beta-cholestane-3alpha,7alpha,12alpha,26-tetrol [cytosol] -> 5beta-cholestane-3alpha,7alpha,12alpha,26-tetrol [mitochondria] | several | - | - | 12543708 Closed in the default model.
MAR01774 | 5beta-cholestane-3alpha,7alpha,26-triol [cytosol] -> 5beta-cholestane-3alpha,7alpha,26-triol [mitochondria] | several | - | - | 12543708 Closed in the default model.
MAR01854 | chenodiol [cytosol] <-> chenodiol [endoplasmic reticulum] | several | - | - | 15975683
MAR01857 | 2 ATP [peroxisome] + 2 H2O [peroxisome] + taurocholate [peroxisome] -> 2 ADP [peroxisome] + 2 H+ [peroxisome] + 2 Pi [peroxisome] + taurocholate [extracellular] | several | - | - | 12663868, 14716480, 15209530, 15297262, 1599411, 17416343, 9068608 Closed in the default model.
MAR01855 | Na+ [extracellular] + taurocholate [extracellular] -> Na+ [cytosol] + taurocholate [cytosol] | several | - | SLC10A1 | 6469982 Closed in the default model.
Bile Acid Intracellular Transport | taurocholate [extracellular] -> taurocholate [cytosol] | several | 6.2.1.5 | - | - Closed in the default model.
Bile Acid Transport by ABCa8 | ATP [cytosol] + H2O [cytosol] + taurocholate [extracellular] -> ADP [cytosol] + H+ [cytosol] + Pi [cytosol] + taurocholate [cytosol] | several | - | ABCA8 | - Closed in the default model.
MAR01861 | 2 ATP [peroxisome] + 2 H2O [peroxisome] + taurochenodeoxycholate [peroxisome] -> 2 ADP [peroxisome] + 2 H+ [peroxisome] + 2 Pi [peroxisome] + taurochenodeoxycholate [extracellular] | several | - | - | 15297262, 17416343 Closed in the default model.
Bile Acid Intracellular Transport | taurochenodeoxycholate [extracellular] -> taurochenodeoxycholate [cytosol] | several | 4.2.1.17 | - | - Closed in the default model.
MAR04271 | NADH [mitochondria] + NADP+ [mitochondria] + H+ [inner mitochondria] -> H+ [mitochondria] + NAD+ [mitochondria] + NADPH [mitochondria] | several | 1.6.1.1, 1.6.1.2 | NNT | 10216162, 12223207 Closed in the default model.
MAR00004 | 1-acylglycerol-chylomicron pool [extracellular] -> 1-acylglycerol-chylomicron pool [cytosol] | several | - | - | - Closed in the default model.

Subsystem: Transport reactions